One subsystem of AGORA2 Staphylococcus epidermidis NIHLM070, a genome-scale metabolic model of Staphylococcus epidermidis NIHLM070, version 2.01: 9 reactions and 6 genes.

reaction | equation | compartment | EC | gene rule | PMID
Acetyl-L,L-diaminopimelate aminotransferase | 2-Oxoglutarate + N6-Acetyl-LL-2,6-diaminoheptanedioate ⇌ N Acetyl L 2 amino 6 oxopimelate + L-glutamate | cytosol | 2.6.1.- | Staphylococcus_epidermidis_NIHLM070__.RAST.CDS.615 | -
succinyldiaminopimelate transaminase | 2-Oxoglutarate + N-Succinyl-LL-2,6-diaminoheptanedioate ⇌ L-glutamate + N-Succinyl-2-L-amino-6-oxoheptanedioate | cytosol | 2.6.1.17 | Staphylococcus_epidermidis_NIHLM070__.RAST.CDS.86 | -
N-acetyl-L,L-diaminopimelate deacetylase irreversible | H2O + N6-Acetyl-LL-2,6-diaminoheptanedioate → LL-2,6-Diaminoheptanedioate + Acetate | cytosol | - | Staphylococcus_epidermidis_NIHLM070__.RAST.CDS.694 | -
diaminopimelate epimerase | LL-2,6-Diaminoheptanedioate ⇌ meso-2,6-Diaminoheptanedioate | cytosol | 5.1.1.7 | Staphylococcus_epidermidis_NIHLM070__.RAST.CDS.695 | -
diaminopimelate decarboxylase | meso-2,6-Diaminoheptanedioate + H+ → CO2 + L-lysine | cytosol | 4.1.1.20 | Staphylococcus_epidermidis_NIHLM070__.RAST.CDS.696 | -
lysine decarboxylase | H+ + L-lysine → 1,5-Diaminopentane + CO2 | cytosol | 4.1.1.18 | Staphylococcus_epidermidis_NIHLM070__.RAST.CDS.1444 | -
dihydrodipicolinate synthase | L-Aspartate 4-semialdehyde + Pyruvate → 2,3-Dihydrodipicolinate + 2 H2O + H+ | cytosol | 4.3.3.7 | - | -
Dihydrodipicolinate reductase (NADPH), reversible | 2,3-Dihydrodipicolinate + H+ + NADPH ⇌ NADP+ + 2,3,4,5-Tetrahydrodipicolinate | cytosol | 1.3.1.26 | - | -
L-2-Amino-6-oxopimelate conversion to 2,3,4,5-Tetrahydrodipicolinate (spontaneous) | L-2-Amino-6-oxopimelate → H2O + H+ + 2,3,4,5-Tetrahydrodipicolinate | cytosol | - | - | -

Genes: Staphylococcus_epidermidis_NIHLM070__.RAST.CDS.615, Staphylococcus_epidermidis_NIHLM070__.RAST.CDS.694, Staphylococcus_epidermidis_NIHLM070__.RAST.CDS.696, Staphylococcus_epidermidis_NIHLM070__.RAST.CDS.695, Staphylococcus_epidermidis_NIHLM070__.RAST.CDS.1444, Staphylococcus_epidermidis_NIHLM070__.RAST.CDS.86

Subsystem: Lysine metabolism